De Novo Triacylglycerol Biosynthesis TG(14:0/18:1(9Z)/20:1(11Z)) (SMP0064089, PW065099)

Organism: Mus musculus
Category: Metabolic

Description:
A triglyceride (TG, triacylglycerol, TAG, or triacylglyceride) is an ester derived from glycerol and three fatty acids. Triglycerides are the main constituents of body fat in humans and other animals, as well as vegetable fat. They are also present in the blood to enable the bidirectional transference of adipose fat and blood glucose from the liver, and are a major component of human skin oils (Wikipedia). De novo biosynthesis of triglycerides is also known as the phosphatidic acid pathway, and it is mainly associated with the liver and adipose tissue. All membrane-localized enzymes are coloured dark green in the image. First, dihydroxyacetone phosphate (or glycerone phosphate) from glycolysis is used by the cytosolic enzyme glycerol-3-phosphate dehydrogenase [NAD(+)] to synthesize sn-glycerol 3-phosphate. Second, the mitochondrial outer membrane enzyme glycerol-3-phosphate acyltransferase esterifies an acyl-group to the sn-1 position of sn-glycerol 3-phosphate to form 1-acyl-sn-glycerol 3-phosphate (lysophosphatidic acid or LPA). The next three steps are localized to the endoplasmic reticulum membrane. The enzyme 1-acyl-sn-glycerol-3-phosphate acyltransferase converts LPA into phosphatidic acid (1,2-diacyl-sn-glycerol 3-phosphate) by esterifying an acyl-group to the sn-2 position of the glycerol backbone. Next, magnesium-dependent phosphatidate phosphatase catalyzes the conversion of phosphatidic acid into diacylglycerol. Last, the enzyme diacylglycerol O-acyltransferase synthesizes triacylglycerol from diacylglycerol and a fatty acyl-CoA.

Reactions and transport:
1. NADH + Dihydroxyacetone phosphate + Hydrogen Ion => NAD + Glycerol 3-phosphate; enzyme: Glycerol-3-phosphate dehydrogenase [NAD(+)], cytoplasmic (Gpd1)
2. Tetradecanoyl-CoA + Glycerol 3-phosphate => Coenzyme A + LPA(14:0/0:0); enzyme: Glycerol-3-phosphate acyltransferase 1, mitochondrial (Gpam)
3. Transport: LPA(14:0/0:0) [Mitochondrial Outer Membrane] => LPA(14:0/0:0) [Endoplasmic Reticulum Membrane]
4. Oleoyl-CoA + LPA(14:0/0:0) => Coenzyme A + PA(14:0/18:1(9Z)); enzyme: 1-acyl-sn-glycerol-3-phosphate acyltransferase beta (Agpat2)
5. Water + PA(14:0/18:1(9Z)) => DG(14:0/18:1(9Z)/0:0) + Phosphate; enzyme: Phosphatidate phosphatase LPIN1 (Lpin1)
6. Gondoyl-CoA + DG(14:0/18:1(9Z)/0:0) => Coenzyme A + TG(14:0/18:1(9Z)/20:1(11Z)); enzyme: Diacylglycerol O-acyltransferase 1 (Dgat1)

Linked pathways:
Glycolysis via Dihydroxyacetone phosphate

Proteins:
Diacylglycerol O-acyltransferase 1 (Dgat1, Q9Z2A7); Glycerol-3-phosphate acyltransferase 1, mitochondrial (Gpam, Q61586); Phosphatidate phosphatase LPIN1 (Lpin1, Q91ZP3); 1-acyl-sn-glycerol-3-phosphate acyltransferase beta (Agpat2, Q8K3K7); Glycerol-3-phosphate dehydrogenase [NAD(+)], cytoplasmic (Gpd1, P13707)

Metabolites:
Coenzyme A; DG(14:0/18:1(9Z)/0:0); Dihydroxyacetone phosphate; Glycerol 3-phosphate; Gondoyl-CoA; Hydrogen Ion; LPA(14:0/0:0); NAD; NADH; Oleoyl-CoA; PA(14:0/18:1(9Z)); Phosphate; TG(14:0/18:1(9Z)/20:1(11Z)); Tetradecanoyl-CoA; Water